# Histidine metabolism - Streptomyces sp. W1SF4
KEGG pathway stws00340
Organism: Streptomyces sp. W1SF4
The steps and any description are KEGG's general ones. This genome's genes are matched to them by orthology.
Only part of this genome's gene assignments is listed here.
Class: Metabolism > Amino acid metabolism

## Reactions
L-Glutamate + L-Cysteine => gamma-L-Glutamyl-L-cysteine. ATP + L-Glutamate + L-Cysteine <=> ADP + Orthophosphate + gamma-L-Glutamyl-L-cysteine (R00894, EC 6.3.2.2). Catalysed by glutamate---cysteine ligase: egtA (D1J60_30740).
